PKT (anicetdji/metabolic-modelling): Alanine and Aspartate Metabolism
Organism: Escherichia coli str. K-12 substr. MG1655
9 reactions and 13 genes.
The model file names no subsystems; reactions are grouped by the subsystem or pathway that their identifiers have in BiGG, VMH, KEGG or MetaCyc, so a group may be only a fragment of its pathway.

reaction | equation | compartment | EC | gene rule | PMID
Alanine racemase | L-Alanine ⇌ D-Alanine | cytosol | 5.1.1.1 | dadX or alr | -
D-Amino acid dehydrogenase | D-Alanine + Flavin adenine dinucleotide oxidized + H2O → Flavin adenine dinucleotide reduced + Ammonium + Pyruvate | cytosol | 1.4.99.1 | dadA | -
L-alanine transaminase | 2-Oxoglutarate + L-Alanine ⇌ L-Glutamate + Pyruvate | cytosol | 2.6.1.2 | alaA or alaC | -
Aspartate transaminase | 2-Oxoglutarate + L-Aspartate ⇌ L-Glutamate + Oxaloacetate | cytosol | 2.6.1.1 | aspC or tyrB | -
L-asparaginase | L-Asparagine + H2O → L-Aspartate + Ammonium | periplasm | 3.5.1.1, 3.5.1.38, 3.5.5.4 | ansB | -
L-asparaginase | L-Asparagine + H2O → L-Aspartate + Ammonium | cytosol | 3.5.1.1, 3.5.1.38, 3.5.5.4 | ansA or iaaA | -
Asparagine synthase (glutamine-hydrolysing) | L-Aspartate + ATP + L-Glutamine + H2O → AMP + L-Asparagine + L-Glutamate + H+ + Diphosphate | cytosol | 6.3.5.4 | asnB | -
Asparagine synthetase | L-Aspartate + ATP + Ammonium → AMP + L-Asparagine + H+ + Diphosphate | cytosol | 6.3.1.1, 6.3.5.4 | asnA or asnB | -
L-aspartase | L-Aspartate → Fumarate + Ammonium | cytosol | 4.3.1.1 | aspA | -